One subsystem of Stanieria-Cyanosphaera (paromita98/RECONSTRUCTION-OF-GENOME-SCALE-METABOLIC-MODEL), a genome-scale metabolic model of Stanieria cyanosphaera: 34 reactions and 5 genes.

- D-fructose-1-phosphate ⇌ Glycerone-phosphate + D-Glyceraldehyde in the cytosol. D-Fructose 1-phosphate D-glyceraldehyde-3-phosphate-lyase (EC 4.1.2.13, 4.1.2.7), encoded by NC_019748_1_4813923_4814960.
- D-fructose-1,6-bisphosphate ⇌ Glycerone-phosphate + Glyceraldehyde3-phosphate in the cytosol. D-fructose-1,6-bisphosphate D-glyceraldehyde-3-phosphate-lyase (glycerone-phosphate-forming) (EC 4.1.2.13, 4.1.2.7), encoded by NC_019748_1_4813923_4814960.
- Sedoheptulose 1,7-bisphosphate ⇌ Glycerone-phosphate + D-Erythrose4-phosphate in the cytosol. Sedoheptulose 1,7-bisphosphate D-glyceraldehyde-3-phosphate-lyase (EC 4.1.2.13, 4.1.2.7), encoded by NC_019748_1_4813923_4814960.
- 1,6-di-O-phosphonato-beta-D-fructofuranose ⇌ Glycerone-phosphate + Glyceraldehyde3-phosphate in the cytosol. beta-D-fructose-1,6-bisphosphate D-glyceraldehyde-3-phosphate-lyase (glycerone-phosphate-forming) (EC 4.1.2.13, 4.1.2.7), encoded by NC_019748_1_4813923_4814960.
- D-fructose-6-phosphate + Glyceraldehyde3-phosphate ⇌ D-Xylulose5-phosphate + D-Erythrose4-phosphate in the cytosol. D-Fructose 6-phosphate:D-glyceraldehyde-3-phosphate glycolaldehyde transferase (EC 2.2.1.1), encoded by NC_019748_1_1025209_1027197.
- D-Ribulose5-phosphate ⇌ D-Xylulose5-phosphate in the cytosol. D-Ribulose-5-phosphate 3-epimerase (EC 5.1.3.1), encoded by NC_019748_1_3090727_3091419.
- Glyceraldehyde3-phosphate + Sedoheptulose7-phosphate ⇌ ribose-5-phosphate + D-Xylulose5-phosphate in the cytosol. Sedoheptulose-7-phosphate:D-glyceraldehyde-3-phosphate glycolaldehyde transferase (EC 2.2.1.1), encoded by NC_019748_1_1025209_1027197.
- ribose-5-phosphate ⇌ D-Ribulose5-phosphate in the cytosol. D-ribose-5-phosphate aldose-ketose-isomerase (EC 5.3.1.6), no gene assigned.
- alpha-D-Ribose 5-phosphate ⇌ D-Ribulose5-phosphate in the cytosol. D-ribose-5-phosphate aldose-ketose-isomerase (EC 5.3.1.6), no gene assigned.
- ribose-5-phosphate + Aminofructose 6-phosphate ⇌ Sedoheptulose7-phosphate + Iminoerythrose 4-phosphate in the cytosol. sedoheptulose-7-phosphate:D-glyceraldehyde-3-phosphate glycolaldehydetransferase (EC 2.2.1.1), encoded by NC_019748_1_1025209_1027197.
- Glyceraldehyde3-phosphate + Sedoheptulose7-phosphate ⇌ D-fructose-6-phosphate + D-Erythrose4-phosphate in the cytosol. sedoheptulose-7-phosphate:D-glyceraldehyde-3-phosphate glyceronetransferase (EC 2.2.1.2), encoded by NC_019748_1_3430722_3429640.
- ATP + D-fructose-6-phosphate → H+ + ADP + D-fructose-1,6-bisphosphate in the cytosol. ATP:D-fructose-6-phosphate 1-phosphotransferase (EC 2.7.1.11), encoded by NC_019748_1_637072_636005.
- CTP + D-fructose-6-phosphate → H+ + CDP + D-fructose-1,6-bisphosphate in the cytosol. CTP:D-fructose-6-phosphate 1-phosphotransferase (EC 2.7.1.11), encoded by NC_019748_1_637072_636005.
- UTP + D-fructose-6-phosphate → H+ + UDP + D-fructose-1,6-bisphosphate in the cytosol. UTP:D-fructose-6-phosphate 1-phosphotransferase (EC 2.7.1.11), encoded by NC_019748_1_637072_636005.
- ITP + D-fructose-6-phosphate → H+ + IDP + D-fructose-1,6-bisphosphate in the cytosol. ITP:D-fructose-6-phosphate 1-phosphotransferase (EC 2.7.1.11), encoded by NC_019748_1_637072_636005.
- Glyceraldehyde3-phosphate + 6-O-phosphonato-beta-D-fructofuranose ⇌ D-Xylulose5-phosphate + D-Erythrose4-phosphate in the cytosol. beta-D-Fructose 6-phosphate:D-glyceraldehyde-3-phosphate glycolaldehyde transferase (EC 2.2.1.1), encoded by NC_019748_1_1025209_1027197.
- TPP + D-Xylulose5-phosphate ⇌ Glyceraldehyde3-phosphate + 2-(1,2-Dihydroxyethyl)-TPP in the cytosol. D-xylulose-5-phosphate:thiamin diphosphate glycolaldehydetransferase (EC 2.2.1.1), encoded by NC_019748_1_1025209_1027197.
- Glyceraldehyde3-phosphate + Sedoheptulose7-phosphate ⇌ D-Xylulose5-phosphate + alpha-D-Ribose 5-phosphate in the cytosol. Sedoheptulose-7-phosphate:D-glyceraldehyde-3-phosphate glycolaldehyde transferase (EC 2.2.1.1), encoded by NC_019748_1_1025209_1027197.
- Aminofructose 6-phosphate + alpha-D-Ribose 5-phosphate ⇌ Sedoheptulose7-phosphate + Iminoerythrose 4-phosphate in the cytosol. sedoheptulose-7-phosphate:D-glyceraldehyde-3-phosphate glycolaldehydetransferase (EC 2.2.1.1), encoded by NC_019748_1_1025209_1027197.
- ATP + Sedoheptulose7-phosphate → H+ + ADP + Sedoheptulose 1,7-bisphosphate in the cytosol. ATP:Sedoheptulose 7-phosphate 1-phosphotransferase (EC 2.7.1.11), encoded by NC_019748_1_637072_636005.
- CTP + Sedoheptulose7-phosphate → H+ + CDP + Sedoheptulose 1,7-bisphosphate in the cytosol. CTP:Sedoheptulose 7-phosphate 1-phosphotransferase (EC 2.7.1.11), encoded by NC_019748_1_637072_636005.
- UTP + Sedoheptulose7-phosphate → H+ + UDP + Sedoheptulose 1,7-bisphosphate in the cytosol. UTP:Sedoheptulose 7-phosphate 1-phosphotransferase (EC 2.7.1.11), encoded by NC_019748_1_637072_636005.
- ITP + Sedoheptulose7-phosphate → H+ + IDP + Sedoheptulose 1,7-bisphosphate in the cytosol. ITP:Sedoheptulose 7-phosphate 1-phosphotransferase (EC 2.7.1.11), encoded by NC_019748_1_637072_636005.
- TPP + Sedoheptulose7-phosphate ⇌ ribose-5-phosphate + 2-(1,2-Dihydroxyethyl)-TPP in the cytosol. D-Sedoheptulose-7-phosphate:thiamin diphosphate glycolaldehydetransferase (EC 2.2.1.1), encoded by NC_019748_1_1025209_1027197.
- TPP + Sedoheptulose7-phosphate ⇌ 2-(1,2-Dihydroxyethyl)-TPP + alpha-D-Ribose 5-phosphate in the cytosol. D-Sedoheptulose-7-phosphate:thiamin diphosphate glycolaldehydetransferase (EC 2.2.1.1), encoded by NC_019748_1_1025209_1027197.
- ATP + D-Tagatose 6-phosphate → H+ + ADP + D-Tagatose 1,6-biphosphate in the cytosol. ATP:D-tagatose-6-phosphate 1-phosphotransferase (EC 2.7.1.11), encoded by NC_019748_1_637072_636005.
- CTP + D-Tagatose 6-phosphate → H+ + CDP + D-Tagatose 1,6-biphosphate in the cytosol. CTP:D-Tagatose 6-phosphate 1-phosphotransferase (EC 2.7.1.11), encoded by NC_019748_1_637072_636005.
- UTP + D-Tagatose 6-phosphate → H+ + UDP + D-Tagatose 1,6-biphosphate in the cytosol. UTP:D-Tagatose 6-phosphate 1-phosphotransferase (EC 2.7.1.11), encoded by NC_019748_1_637072_636005.
- ITP + D-Tagatose 6-phosphate → H+ + IDP + D-Tagatose 1,6-biphosphate in the cytosol. ITP:D-Tagatose 6-phosphate 1-phosphotransferase (EC 2.7.1.11), encoded by NC_019748_1_637072_636005.
- CTP + 6-O-phosphonato-beta-D-fructofuranose → H+ + CDP + 1,6-di-O-phosphonato-beta-D-fructofuranose in the cytosol. CTP:D-fructose-6-phosphate 1-phosphotransferase (EC 2.7.1.11), encoded by NC_019748_1_637072_636005.
- UTP + 6-O-phosphonato-beta-D-fructofuranose → H+ + UDP + 1,6-di-O-phosphonato-beta-D-fructofuranose in the cytosol. UTP:D-fructose-6-phosphate 1-phosphotransferase (EC 2.7.1.11), encoded by NC_019748_1_637072_636005.
- ITP + 6-O-phosphonato-beta-D-fructofuranose → H+ + IDP + 1,6-di-O-phosphonato-beta-D-fructofuranose in the cytosol. ITP:D-fructose-6-phosphate 1-phosphotransferase (EC 2.7.1.11), encoded by NC_019748_1_637072_636005.
- ATP + 6-O-phosphonato-beta-D-fructofuranose → H+ + ADP + 1,6-di-O-phosphonato-beta-D-fructofuranose in the cytosol. ATP:D-fructose-6-phosphate 1-phosphotransferase (EC 2.7.1.11), encoded by NC_019748_1_637072_636005.
- L-ribulose-5-phosphate ⇌ L-Xylulose 5-phosphate in the cytosol. Ribulose Phosphate 3 Epimerase (EC 5.1.3.1), encoded by NC_019748_1_3090727_3091419.

Genes: NC_019748_1_637072_636005, NC_019748_1_1025209_1027197, NC_019748_1_4813923_4814960, NC_019748_1_3090727_3091419, NC_019748_1_3430722_3429640

Subsystem: formaldehyde assimilation II (assimilatory RuMP Cycle)